Tyrosine, Tryptophan, and Phenylalanine Metabolism in an organism or community that the file does not name
Subsystem of iMsOB3b (ensakz/gem_methylosinus_trichosporium), a genome-scale metabolic model of an organism or community that the file does not name. It holds 14 reactions and 13 genes.
The model file names no subsystems; reactions are grouped by the subsystem or pathway that their identifiers have in BiGG, VMH, KEGG or MetaCyc, so a group may be only a fragment of its pathway.

1. shikimate 5 dehydrogenase, EC 1.1.1.25, 1.1.1.282
   NADP + shikimate <-> 3_dehydroshikimate + H + NADPH  (cytoplasm)
   Genes: CQW49_RS06465

2. indole 3 glycerol phosphate synthase, EC 4.1.1.48
   1 2 carboxyphenylamino 1 deoxy D ribulose 5 phosphate + H -> indole 3 glycerol phosphate + CO2 + H2O  (cytoplasm)
   Genes: CQW49_RS20245

3. 2 dehydro 3 deoxyphosphoheptonate aldolase, EC 2.5.1.54
   D erythrose 4 phosphate + H2O + phosphoenolpyruvate <-> 3 deoxy D arabino heptulosonate 7 phosphate + phosphate  (cytoplasm)
   Genes: CQW49_RS09110

4. 3 dehydroquinate synthase, EC 4.2.3.4
   3 deoxy D arabino heptulosonate 7 phosphate <-> 3_dehydroquinate + phosphate  (cytoplasm)
   Genes: CQW49_RS06785

5. chorismate synthase, EC 4.2.3.5
   5 enolpyruvylshikimate 3 phosphate -> chorismate + phosphate  (cytoplasm)
   Genes: CQW49_RS19520

6. chorismate mutase, EC 5.4.99.5
   chorismate <-> prephenate  (cytoplasm)
   Genes: META1_0478

7. prephenate dehydrogenase, EC 1.3.1.12
   NAD + prephenate -> 4_hydroxyphenylpyruvate + CO2 + NADH  (cytoplasm)
   Genes: META1_0478

8. aromatic amino acid transaminase  TYR, EC 2.6.1.1, 2.6.1.5, 2.6.1.57
   4_hydroxyphenylpyruvate + L_glutamate <-> 2_oxoglutarate + L_tyrosine  (cytoplasm)
   Genes: CQW49_RS08860

9. aromatic amino acid transaminase  PHE, EC 2.6.1.1, 2.6.1.5, 2.6.1.57
   L_glutamate + phenylpyruvate <-> 2_oxoglutarate + L_phenylalanine  (cytoplasm)
   Genes: CQW49_RS08860

10. prephenate dehydratase, EC 4.2.1.51, 4.2.1.91
   H + prephenate <-> CO2 + H2O + phenylpyruvate  (cytoplasm)
   Genes: CQW49_RS04595

11. anthranilate synthase, EC 4.1.3.27
   chorismate + L_glutamine <-> anthranilate + L_glutamate + H + pyruvate  (cytoplasm)
   Genes: CQW49_RS20255 and CQW49_RS20340

12. anthranilate phosphoribosyltransferase, EC 2.4.2.18
   anthranilate + 5 phosphoribosyl 1 pyrophosphate <-> diphosphate + N 5 phospho beta D ribosyl anthranilate  (cytoplasm)
   Genes: CQW49_RS20250

13. tryptophan synthase B, EC 4.2.1.122, 4.2.1.20
   Indole + L_serine -> H2O + L_tryptophan  (cytoplasm)
   Genes: CQW49_RS17185

14. Tryptophanase (L-tryptophan), EC 4.1.99.1
   H2O + L_tryptophan -> Indole + NH3 + pyruvate  (cytoplasm)
   Genes: b3708